pyrimidine deoxyribonucleosides degradation in Enterococcus faecalis V583
Subsystem of Generated by homology with MetaCyc database (JunGeng/Microbiota-D3), a genome-scale metabolic model of Enterococcus faecalis V583. It holds 3 reactions and 2 genes.

1. 2'-deoxycytidine deaminase (CYTIDEAM-RXN), EC 3.5.4.5
   2'-deoxycytidine + H+ + H2O => ammonium + 2'-deoxyuridine  (system)
   Genes: NP_813978.1

2. uracil phosphorylase;2'-deoxyuridine phosphorylase (URA-PHOSPH-RXN), EC 2.4.2.3, 2.4.2.2
   2'-deoxyuridine + phosphate <=> 2-deoxy-alpha-D-ribose 1-phosphate + uracil  (system)
   Genes: NP_813975.1

3. thymidine phosphorylase (THYM-PHOSPH-RXN), EC 2.4.2.2, 2.4.2.4
   phosphate + thymidine <=> 2-deoxy-alpha-D-ribose 1-phosphate + thymine  (system)
   Genes: NP_813975.1

Genes: NP_813978.1, NP_813975.1